modelDecompSCT_new2 (opencobra/COBRA.papers): N-glycan synthesis
Organism: Homo sapiens
7 reactions and 2 genes.

1. Dolichyl-Diphosphate Phosphohydrolase, Human (Liver)
   H2O + 0.1 Dolichol Diphosphate, Human Liver Homolog → H+ + Orthophosphate + 0.1 Dolichyl Phosphate
   Genes: DOLPP1

2. Dolichyl-Phosphate-Glucose-Glycolipid Alpha-Glucosyltransferase (Liver)
   H2O + 0.1 Dolichyl Phosphate → Orthophosphate + 0.1 Dolichol, Human Liver Homolog
   Genes: ALG10

3. Farnesyltranstransferase (Trans, Trans, Cis-Geranylgeranyl Diphosphate-Generating), EC 2.5.1.-
   Isopentenyl Diphosphate + Farnesyl Diphosphate → Diphosphate + Trans,Trans,Cis-Geranylgeranyl Diphosphate

4. Geranylgeranyltransferase (Liver)
   17.6 Isopentenyl Diphosphate + Trans,Trans,Cis-Geranylgeranyl Diphosphate → 17.6 Diphosphate + 0.1 Dehydrodolichol Diphosphate, Human Liver Homolog

5. Dehydrodolichol Diphosphate Phosphatase (Liver)
   H2O + 0.1 Dehydrodolichol Diphosphate, Human Liver Homolog → H+ + Orthophosphate + 0.1 Dehydrodolichol Phosphate, Human Liver Homolog

6. Dehydrodolichol Phosphate Phosphatase (Liver)
   H2O + 0.1 Dehydrodolichol Phosphate, Human Liver Homolog → Orthophosphate + 0.1 Dehydrodolichol, Human Liver Homolog

7. Dehydrodolichol Reductase (Liver)
   H+ + NADPH + 0.1 Dehydrodolichol, Human Liver Homolog → NADP+ + 0.1 Dolichol, Human Liver Homolog

Genes: DOLPP1, ALG10